AGORA2 Bacillus cereus NC7401: Urea cycle
Organism: Bacillus cereus NC7401
10 reactions and 20 genes.

- Acetyl-CoA + L-glutamate -> N-acetyl-L-glutamate(2-) + Coenzyme A + proton in the cytosol. N-acetylglutamate synthase (EC 2.3.1.1), encoded by 334406.4.3995_19_1.peg or 334406.4.3995_19_1.peg.
- N(2)-acetyl-L-ornithine + Water <-> Acetate + Ornithine in the cytosol. Acetylornithine deacetylase, reversible (EC 3.5.1.14, 3.5.1.16), encoded by 334406.4.301_14.peg or 334406.4.3993_8.peg.
- L-citrulline + Water + 2 proton <-> Carbon dioxide + Ammonium + Ornithine in the cytosol. L Citrulline N5 carbamoyldihydrolase, encoded by WP_000285211.1 or BCN_RS18180 or WP_000337574.1.
- L-arginine + Glycine <-> guanidinoacetic acid + Ornithine in the cytosol. Glycine Amidinotransferase, Cytosolic (EC 2.1.4.1), encoded by BCN_RS03615 or BCN_RS16240 or WP_000667676.1.
- Carbamoyl phosphate + Ornithine <-> L-citrulline + proton + hydrogenphosphate in the cytosol. ornithine carbamoyltransferase (EC 2.1.3.3), encoded by 334406.4.3992_21.peg.
- proton + Ornithine -> Carbon dioxide + Putrescine in the cytosol. Ornithine Decarboxylase (EC 4.1.1.17), encoded by WP_000280639.1 or BCN_RS07415.
- S-Adenosylmethioninamine + Putrescine -> 5-Methylthioadenosine + proton + Spermidine in the cytosol. Spermidine Synthase (EC 2.5.1.16), encoded by BCN_RS26665 or WP_000424696.1 or BCN_RS25835 or WP_001123987.1.
- 2-acetamido-5-oxopentanoate + Nicotinamide adenine dinucleotide phosphate + hydrogenphosphate <-> N-acetyl-L-gamma-glutamyl phosphate(3-) + proton + Nicotinamide adenine dinucleotide phosphate - reduced in the cytosol. N-acetyl-g-glutamyl-phosphate reductase (EC 1.2.1.38), encoded by 334406.4.3994_5.peg.
- L-arginine + Water -> Ornithine + Urea in the cytosol. Arginase (EC 3.5.3.1), encoded by BCN_RS00945 or WP_000054635.1 or WP_000711569.1.
- L-Glutamate 5-semialdehyde -> 1-Pyrroline-5-carboxylate + Water + proton in the cytosol. L-Glutamate 5-Semialdehyde Dehydratase (Spontaneous), no gene assigned.

Genes: 334406.4.3995_19_1.peg, 334406.4.301_14.peg, 334406.4.3993_8.peg, 334406.4.3994_5.peg, BCN_RS00945, WP_000054635.1, WP_000711569.1, WP_000285211.1, BCN_RS18180, WP_000337574.1, BCN_RS03615, BCN_RS16240, WP_000667676.1, 334406.4.3992_21.peg, WP_000280639.1, BCN_RS07415, BCN_RS26665, WP_000424696.1, BCN_RS25835, WP_001123987.1